Pseudomonas aeruginosa NCGM2 S1 (Bhagyasri20/ScRNA_seq): Cell Envelope Biosynthesis
Organism: Pseudomonas aeruginosa
51 reactions and 38 genes.
The model file names no subsystems; reactions are grouped by the subsystem or pathway that their identifiers have in BiGG, VMH, KEGG or MetaCyc, so a group may be only a fragment of its pathway.

1. Ethanolamine ammonia-lyase, EC 4.3.1.7
   Ethanolamine -> Acetaldehyde + Ammonium  (cytosol)
   Genes: 1089456.5.peg.5209 or 1089456.5.peg.5208

2. 3-oxoacyl-[acyl-carrier-protein] reductase (n-C4:0), EC 1.1.1.100
   Acetoacetyl-ACP + Proton + Nicotinamide adenine dinucleotide phosphate - reduced <-> (R)-3-hydroxybutanoyl-ACP + Nicotinamide adenine dinucleotide phosphate  (cytosol)
   Genes: 1089456.5.peg.6281 or 1089456.5.peg.5275 or 1089456.5.peg.2240 or 1089456.5.peg.5290 or 1089456.5.peg.1933 or 1089456.5.peg.1207 or 1089456.5.peg.747 or 1089456.5.peg.4071

3. 3-hydroxyacyl-[acyl-carrier-protein] dehydratase (n-C4:0), EC 4.2.1.58
   (R)-3-hydroxybutanoyl-ACP -> But-2-enoyl-ACP + Water  (cytosol)
   Genes: 1089456.5.peg.4757 or 1089456.5.peg.2483

4. Enoyl-[acyl-carrier-protein] reductase (NADH) (n-C4:0), EC 2.3.1.-
   But-2-enoyl-ACP + Proton + Nicotinamide adenine dinucleotide - reduced -> Butyryl-ACP (n-C4:0ACP) + Nicotinamide adenine dinucleotide  (cytosol)
   Genes: 1089456.5.peg.2696

5. 3-oxoacyl-[acyl-carrier-protein] synthase (n-C6:0), EC 2.3.1.86
   Butyryl-ACP (n-C4:0ACP) + Proton + Malonyl-[acyl-carrier protein] -> 3-oxohexanoyl-ACP + Acyl carrier protein + Carbon dioxide  (cytosol)
   Genes: ((1089456.5.peg.4394 or 1089456.5.peg.1932 or 1089456.5.peg.4445) and 1089456.5.peg.4068) or 1089456.5.peg.2482

6. 3-oxoacyl-[acyl-carrier-protein] reductase (n-C6:0), EC 1.1.1.100, 2.3.1.-, 2.3.1.85
   3-oxohexanoyl-ACP + Proton + Nicotinamide adenine dinucleotide phosphate - reduced <-> R-3-Hydroxyhexanoyl-ACP + Nicotinamide adenine dinucleotide phosphate  (cytosol)
   Genes: 1089456.5.peg.6281 or 1089456.5.peg.5275 or 1089456.5.peg.2240 or 1089456.5.peg.5290 or 1089456.5.peg.1933 or 1089456.5.peg.1207 or 1089456.5.peg.747 or 1089456.5.peg.4071

7. 3-hydroxyacyl-[acyl-carrier-protein] dehydratase (n-C6:0), EC 2.3.1.-, 2.3.1.85, 2.3.1.86
   R-3-Hydroxyhexanoyl-ACP -> Water + (2E)-Hexenoyl-ACP  (cytosol)
   Genes: 1089456.5.peg.4757 or 1089456.5.peg.2483

8. Enoyl-[acyl-carrier-protein] reductase (NADH) (n-C6:0), EC 2.3.1.-
   Proton + Nicotinamide adenine dinucleotide - reduced + (2E)-Hexenoyl-ACP -> Hexanoyl-ACP (n-C6:0ACP) + Nicotinamide adenine dinucleotide  (cytosol)
   Genes: 1089456.5.peg.2696

9. 3-oxoacyl-[acyl-carrier-protein] synthase (n-C8:0), EC 2.3.1.86
   Proton + Hexanoyl-ACP (n-C6:0ACP) + Malonyl-[acyl-carrier protein] -> 3-oxooctanoyl-ACP + Acyl carrier protein + Carbon dioxide  (cytosol)
   Genes: ((1089456.5.peg.4394 or 1089456.5.peg.1932 or 1089456.5.peg.4445) and 1089456.5.peg.4068) or 1089456.5.peg.2482

10. 3-oxoacyl-[acyl-carrier-protein] reductase (n-C8:0), EC 1.1.1.100, 2.3.1.-, 2.3.1.85
   3-oxooctanoyl-ACP + Proton + Nicotinamide adenine dinucleotide phosphate - reduced <-> (R)-3-hydroxyoctanoyl-ACP + Nicotinamide adenine dinucleotide phosphate  (cytosol)
   Genes: 1089456.5.peg.6281 or 1089456.5.peg.5275 or 1089456.5.peg.2240 or 1089456.5.peg.5290 or 1089456.5.peg.1933 or 1089456.5.peg.1207 or 1089456.5.peg.747 or 1089456.5.peg.4071

11. 3-hydroxyacyl-[acyl-carrier-protein] dehydratase (n-C8:0), EC 2.3.1.-, 2.3.1.85, 2.3.1.86
   (R)-3-hydroxyoctanoyl-ACP -> Water + (2E)-octenoyl-ACP  (cytosol)
   Genes: 1089456.5.peg.2483 or 1089456.5.peg.4757

12. Enoyl-[acyl-carrier-protein] reductase (NADH) (n-C8:0), EC 2.3.1.-
   Proton + Nicotinamide adenine dinucleotide - reduced + (2E)-octenoyl-ACP -> Nicotinamide adenine dinucleotide + Octanoyl-ACP (n-C8:0ACP)  (cytosol)
   Genes: 1089456.5.peg.2696

13. 3-oxoacyl-[acyl-carrier-protein] synthase (n-C10:0), EC 2.3.1.86
   Proton + Malonyl-[acyl-carrier protein] + Octanoyl-ACP (n-C8:0ACP) -> 3-oxodecanoyl-ACP + Acyl carrier protein + Carbon dioxide  (cytosol)
   Genes: ((1089456.5.peg.4394 or 1089456.5.peg.1932 or 1089456.5.peg.4445) and 1089456.5.peg.4068) or 1089456.5.peg.2482

14. 3-oxoacyl-[acyl-carrier-protein] reductase (n-C10:0), EC 1.1.1.100, 2.3.1.-, 2.3.1.85
   3-oxodecanoyl-ACP + Proton + Nicotinamide adenine dinucleotide phosphate - reduced <-> (R)-3-hydroxydecanoyl-ACP + Nicotinamide adenine dinucleotide phosphate  (cytosol)
   Genes: 1089456.5.peg.6281 or 1089456.5.peg.5275 or 1089456.5.peg.2240 or 1089456.5.peg.5290 or 1089456.5.peg.1933 or 1089456.5.peg.1207 or 1089456.5.peg.747 or 1089456.5.peg.4071

15. 3-hydroxyacyl-[acyl-carrier-protein] dehydratase (n-C10:0), EC 2.3.1.-, 2.3.1.85, 2.3.1.86
   (R)-3-hydroxydecanoyl-ACP -> Water + (2E)-decenoyl-ACP  (cytosol)
   Genes: 1089456.5.peg.2483 or 1089456.5.peg.4757

16. Enoyl-[acyl-carrier-protein] reductase (NADH) (n-C10:0), EC 2.3.1.-
   Proton + Nicotinamide adenine dinucleotide - reduced + (2E)-decenoyl-ACP -> Decanoyl-ACP (n-C10:0ACP) + Nicotinamide adenine dinucleotide  (cytosol)
   Genes: 1089456.5.peg.2696

17. 3-oxoacyl-[acyl-carrier-protein] synthase (n-C12:0), EC 2.3.1.86
   Decanoyl-ACP (n-C10:0ACP) + Proton + Malonyl-[acyl-carrier protein] -> 3-oxododecanoyl-ACP + Acyl carrier protein + Carbon dioxide  (cytosol)
   Genes: ((1089456.5.peg.4394 or 1089456.5.peg.1932 or 1089456.5.peg.4445) and 1089456.5.peg.4068) or 1089456.5.peg.2482

18. 3-oxoacyl-[acyl-carrier-protein] reductase (n-C12:0), EC 1.1.1.100, 2.3.1.-, 2.3.1.85
   3-oxododecanoyl-ACP + Proton + Nicotinamide adenine dinucleotide phosphate - reduced <-> R-3-Hydroxydodecanoyl-ACP + Nicotinamide adenine dinucleotide phosphate  (cytosol)
   Genes: 1089456.5.peg.6281 or 1089456.5.peg.5275 or 1089456.5.peg.2240 or 1089456.5.peg.5290 or 1089456.5.peg.1933 or 1089456.5.peg.1207 or 1089456.5.peg.747 or 1089456.5.peg.4071

19. 3-hydroxyacyl-[acyl-carrier-protein] dehydratase (n-C12:0), EC 2.3.1.-, 2.3.1.85, 2.3.1.86
   R-3-Hydroxydodecanoyl-ACP -> Water + (2E)-dodecenoyl-ACP  (cytosol)
   Genes: 1089456.5.peg.4757 or 1089456.5.peg.2483

20. Enoyl-[acyl-carrier-protein] reductase (NADH) (n-C12:0), EC 2.3.1.-
   Proton + Nicotinamide adenine dinucleotide - reduced + (2E)-dodecenoyl-ACP -> Dodecanoyl-ACP (n-C12:0ACP) + Nicotinamide adenine dinucleotide  (cytosol)
   Genes: 1089456.5.peg.2696

21. 3-oxoacyl-[acyl-carrier-protein] synthase (n-C14:0), EC 2.3.1.86
   Dodecanoyl-ACP (n-C12:0ACP) + Proton + Malonyl-[acyl-carrier protein] -> 3-oxotetradecanoyl-ACP + Acyl carrier protein + Carbon dioxide  (cytosol)
   Genes: ((1089456.5.peg.4394 or 1089456.5.peg.1932 or 1089456.5.peg.4445) and 1089456.5.peg.4068) or 1089456.5.peg.2482

22. 3-oxoacyl-[acyl-carrier-protein] reductase (n-C14:0), EC 1.1.1.100, 2.3.1.-, 2.3.1.85
   3-oxotetradecanoyl-ACP + Proton + Nicotinamide adenine dinucleotide phosphate - reduced <-> (R)-3-hydroxytetradecanoyl-ACP + Nicotinamide adenine dinucleotide phosphate  (cytosol)
   Genes: 1089456.5.peg.6281 or 1089456.5.peg.5275 or 1089456.5.peg.2240 or 1089456.5.peg.5290 or 1089456.5.peg.1933 or 1089456.5.peg.1207 or 1089456.5.peg.747 or 1089456.5.peg.4071

23. 3-hydroxyacyl-[acyl-carrier-protein] dehydratase (n-C14:0), EC 2.3.1.-, 2.3.1.85, 2.3.1.86
   (R)-3-hydroxytetradecanoyl-ACP -> Water + (2E)-tetradecenoyl-ACP  (cytosol)
   Genes: 1089456.5.peg.4757 or 1089456.5.peg.2483

24. Enoyl-[acyl-carrier-protein] reductase (NADH) (n-C14:0), EC 2.3.1.-
   Proton + Nicotinamide adenine dinucleotide - reduced + (2E)-tetradecenoyl-ACP -> Myristoyl-ACP (n-C14:0ACP) + Nicotinamide adenine dinucleotide  (cytosol)
   Genes: 1089456.5.peg.2696

25. 3-oxoacyl-[acyl-carrier-protein] synthase (n-C16:0), EC 2.3.1.86
   Proton + Malonyl-[acyl-carrier protein] + Myristoyl-ACP (n-C14:0ACP) -> 3-oxohexadecanoyl-ACP + Acyl carrier protein + Carbon dioxide  (cytosol)
   Genes: ((1089456.5.peg.4394 or 1089456.5.peg.1932 or 1089456.5.peg.4445) and 1089456.5.peg.4068) or 1089456.5.peg.2482

26. 3-oxoacyl-[acyl-carrier-protein] reductase (n-C16:0), EC 1.1.1.100, 2.3.1.-, 2.3.1.85
   3-oxohexadecanoyl-ACP + Proton + Nicotinamide adenine dinucleotide phosphate - reduced <-> (R)-3-hydroxypalmitoyl-ACP + Nicotinamide adenine dinucleotide phosphate  (cytosol)
   Genes: 1089456.5.peg.6281 or 1089456.5.peg.5275 or 1089456.5.peg.2240 or 1089456.5.peg.5290 or 1089456.5.peg.1933 or 1089456.5.peg.1207 or 1089456.5.peg.747 or 1089456.5.peg.4071

27. 3-hydroxyacyl-[acyl-carrier-protein] dehydratase (n-C16:0), EC 2.3.1.-, 2.3.1.85, 2.3.1.86
   (R)-3-hydroxypalmitoyl-ACP -> Water + (2E)-hexadecenoyl-ACP  (cytosol)
   Genes: 1089456.5.peg.2483 or 1089456.5.peg.4757

28. Enoyl-[acyl-carrier-protein] reductase (NADH) (n-C16:0), EC 1.3.1.9
   Proton + Nicotinamide adenine dinucleotide - reduced + (2E)-hexadecenoyl-ACP -> Nicotinamide adenine dinucleotide + Palmitoyl-ACP (n-C16:0ACP)  (cytosol)
   Genes: 1089456.5.peg.2696

29. 3-oxoacyl-[acyl-carrier-protein] synthase (n-C18:0), EC 2.3.1.41
   Proton + Malonyl-[acyl-carrier protein] + Palmitoyl-ACP (n-C16:0ACP) -> 3-oxostearoyl-ACP + Acyl carrier protein + Carbon dioxide  (cytosol)
   Genes: (1089456.5.peg.4394 or 1089456.5.peg.1932 or 1089456.5.peg.4445) and 1089456.5.peg.4068

30. 3-oxoacyl-[acyl-carrier-protein] reductase (n-C18:0), EC 1.1.1.100
   3-oxostearoyl-ACP + Proton + Nicotinamide adenine dinucleotide phosphate - reduced <-> 3-hydroxyoctodecanoyl-ACP + Nicotinamide adenine dinucleotide phosphate  (cytosol)
   Genes: 1089456.5.peg.6281 or 1089456.5.peg.5275 or 1089456.5.peg.2240 or 1089456.5.peg.5290 or 1089456.5.peg.1933 or 1089456.5.peg.1207 or 1089456.5.peg.747 or 1089456.5.peg.4071

31. 3-hydroxyacyl-[acyl-carrier-protein] dehydratase (n-C18:0), EC 2.3.1.-, 4.2.1.-, 4.2.1.61
   3-hydroxyoctodecanoyl-ACP -> Water + (2E)-octadecenoyl-ACP  (cytosol)
   Genes: 1089456.5.peg.4757

32. Enoyl-[acyl-carrier-protein] reductase (NADH) (n-C18:0), EC 1.3.1.9
   Proton + Nicotinamide adenine dinucleotide - reduced + (2E)-octadecenoyl-ACP -> Nicotinamide adenine dinucleotide + Octadecanoyl-ACP (n-C18:0ACP)  (cytosol)
   Genes: 1089456.5.peg.2696

33. Glucosamine-1-phosphate N-acetyltransferase, EC 2.3.1.157, 2.3.1.4
   Acetyl-CoA + D-Glucosamine 1-phosphate -> N-Acetyl-D-glucosamine 1-phosphate + Coenzyme A + Proton  (cytosol)
   Genes: 1089456.3.6307_5_4.peg

34. UDP-N-Acetylglucosamine Diphosphorylase, EC 2.7.7.23
   N-Acetyl-D-glucosamine 1-phosphate + Proton + UTP -> Diphosphate + UDP-N-acetyl-alpha-D-glucosamine(2-)  (cytosol)
   Genes: 1089456.3.6307_5_4.peg

35. UDP-N-acetylglucosamine-N-acetylmuramyl-(pentapeptide)pyrophosphoryl-undecaprenol N-acetylglucosamine transferase, EC 2.4.1.227
   UDP-N-acetyl-alpha-D-glucosamine(2-) + Undecaprenyl-diphospho-N-acetylmuramoyl-L-alanyl-D-glutamyl-meso-2,6-diaminopimeloyl-D-alanyl-D-alanine -> Proton + Undecaprenyl-diphospho-N-acetylmuramoyl-(N-acetylglucosamine)-L-ala-D-glu-meso-2,6-diaminopimeloyl-D-ala-D-ala + UDP  (cytosol)
   Genes: 1089456.5.peg.1183

36. Glutamine-Fructose-6-Phosphate Transaminase, EC 2.6.1.16
   D-Fructose 6-phosphate + L-glutamine -> D-Glucosamine 6-phosphate + L-glutamate  (cytosol)
   Genes: 1089456.3.6304.peg

37. Phosphoglucosamine mutase, EC 5.4.2.10
   D-Glucosamine 1-phosphate <-> D-Glucosamine 6-phosphate  (cytosol)
   Genes: 1089456.3.784_3.peg

38. Glutamate racemase, EC 5.1.1.3
   D-Glutamate <-> L-glutamate  (cytosol)
   Genes: 1089456.3.917.peg

39. Mannose-1-Phosphate Guanylyltransferase (GDP), EC 2.7.7.22
   GDP + Proton + D-Mannose 1-phosphate -> GDP-alpha-D-mannose(2-) + Hydrogenphosphate  (cytosol)
   Genes: 1089456.5.peg.6207 or 1089456.5.peg.3220 or 1089456.5.peg.4657

40. GDP-D-Mannose Dehydratase, EC 4.2.1.47
   GDP-alpha-D-mannose(2-) -> GDP-4-dehydro-6-deoxy-alpha-D-mannose(2-) + Water  (cytosol)
   Genes: 1089456.5.peg.6209

41. UDP-N-acetylenolpyruvoylglucosamine reductase, EC 1.3.1.98
   Proton + Nicotinamide adenine dinucleotide phosphate - reduced + UDP-N-acetyl-3-O-(1-carboxyvinyl)-D-glucosamine -> Nicotinamide adenine dinucleotide phosphate + UDP-N-acetylmuramate  (cytosol)
   Genes: 1089456.5.peg.4082

42. UDP-N-acetylmuramoyl-L-alanine synthetase, EC 6.3.2.8
   L-alanine + ATP-energy + UDP-N-acetylmuramate -> ADP + Proton + Hydrogenphosphate + UDP-N-acetylmuramoyl-L-alanine  (cytosol)
   Genes: 1089456.5.peg.1184

43. UDP-N-acetylmuramoyl-L-alanyl-D-glutamate synthetase, EC 6.3.2.9
   ATP-energy + D-Glutamate + UDP-N-acetylmuramoyl-L-alanine -> ADP + Proton + Hydrogenphosphate + UDP-N-acetylmuramoyl-L-alanyl-D-glutamate  (cytosol)
   Genes: 1089456.5.peg.1181

44. UDP-N-acetylmuramoyl-L-alanyl-D-glutamyl-meso-2,6-diaminopimelate synthetase, EC 6.3.2.13
   Meso-2,6-Diaminoheptanedioate + ATP-energy + UDP-N-acetylmuramoyl-L-alanyl-D-glutamate -> ADP + Proton + Hydrogenphosphate + UDP-N-acetylmuramoyl-L-alanyl-D-gamma-glutamyl-meso-2,6-diaminopimelate  (cytosol)
   Genes: 1089456.5.peg.1178

45. UDP-N-acetylmuramoyl-L-alanyl-D-glutamyl-meso-2,6-diaminopimeloyl-D-alanyl-D-alanine synthetase, EC 6.3.2.10
   D-Alanyl-D-alanine + ATP-energy + UDP-N-acetylmuramoyl-L-alanyl-D-gamma-glutamyl-meso-2,6-diaminopimelate -> ADP + Proton + Hydrogenphosphate + UDP-N-acetylmuramoyl-L-alanyl-D-glutamyl-meso-2,6-diaminopimeloyl-D-alanyl-D-alanine  (cytosol)
   Genes: 1089456.5.peg.1179

46. Phospho-N-acetylmuramoyl-pentapeptide-transferase (meso-2,6-diaminopimelate), EC 2.7.8.13
   Undecaprenyl phosphate + UDP-N-acetylmuramoyl-L-alanyl-D-glutamyl-meso-2,6-diaminopimeloyl-D-alanyl-D-alanine -> Undecaprenyl-diphospho-N-acetylmuramoyl-L-alanyl-D-glutamyl-meso-2,6-diaminopimeloyl-D-alanyl-D-alanine + UMP  (cytosol)
   Genes: 1089456.5.peg.1180

47. Undecaprenyl-diphosphatase
   Water + Undecaprenyl diphosphate -> Proton + Hydrogenphosphate + Undecaprenyl phosphate  (cytosol)
   Genes: 1089456.5.peg.2858

48. Glucose-1-Phosphate Thymidylyltransferase, EC 2.7.7.24
   DTTP + D-Glucose 1-phosphate + Proton -> DTDP-glucose(2-) + Diphosphate  (cytosol)
   Genes: 1089456.5.peg.5901

49. DTDPglucose 4, 6-Dehydratase, EC 4.2.1.46
   DTDP-glucose(2-) -> DTDP-4-dehydro-6-deoxy-alpha-D-glucose(2-) + Water  (cytosol)
   Genes: 1089456.5.peg.5899

50. DTDP-4-Dehydrorhamnose 3, 5-Epimerase, EC 5.1.3.13
   DTDP-4-dehydro-6-deoxy-alpha-D-glucose(2-) -> DTDP-4-dehydro-6-deoxy-L-mannose(2-)  (cytosol)
   Genes: 1089456.5.peg.5902

51. Myo-Inositol 1-Phosphatase, EC 3.1.3.25
   Water + 1D-myo-inositol 1-phosphate(2-) -> Myo-inositol + Hydrogenphosphate  (cytosol)
   Genes: 1089456.5.peg.4987

Genes: 1089456.5.peg.5209, 1089456.5.peg.5208, 1089456.5.peg.2696, 1089456.5.peg.2483, 1089456.5.peg.4757, 1089456.5.peg.6281, 1089456.5.peg.5275, 1089456.5.peg.2240, 1089456.5.peg.5290, 1089456.5.peg.1933, 1089456.5.peg.1207, 1089456.5.peg.747, 1089456.5.peg.4071, 1089456.5.peg.4394, 1089456.5.peg.1932, 1089456.5.peg.4445, 1089456.5.peg.4068, 1089456.5.peg.2482, 1089456.3.6307_5_4.peg, 1089456.3.6304.peg, 1089456.3.917.peg, 1089456.5.peg.6209, 1089456.5.peg.6207, 1089456.5.peg.3220, 1089456.5.peg.4657, 1089456.5.peg.1180, 1089456.3.784_3.peg, 1089456.5.peg.1178, 1089456.5.peg.1183, 1089456.5.peg.1181, 1089456.5.peg.1184, 1089456.5.peg.4082, 1089456.5.peg.2858, 1089456.5.peg.1179, 1089456.5.peg.5901, 1089456.5.peg.4987, 1089456.5.peg.5902, 1089456.5.peg.5899